A KEGG organism pathway
Organism: Leadbetterella byssophila (Prokaryotes > Bacteria > Bacteroidota > Leadbetterella) (part 6 of 6)
Derived from the reference map by orthology, which does not show that the pathway is active here.

[Further reactions]
5-Oxoproline <=> L-Glutamate. ATP + 5-Oxoproline + 2 H2O <=> ADP + Orthophosphate + L-Glutamate (R00251, EC 3.5.2.9). Catalysed by 5-oxoprolinase (ATP-hydrolysing) subunit A: Lbys_1226; 5-oxoprolinase (ATP-hydrolysing) subunit B: Lbys_0876; 5-oxoprolinase (ATP-hydrolysing) subunit C: Lbys_1225.
Propanoate <=> Propanoyl-CoA. ATP + Propanoate + CoA <=> AMP + Diphosphate + Propanoyl-CoA (R00925, EC 6.2.1.1). Catalysed by acetyl-CoA synthetase: Lbys_3134.
D-Tagatose 6-phosphate <=> D-Tagatose 1,6-bisphosphate. D-Tagatose 6-phosphate + ATP <=> D-Tagatose 1,6-bisphosphate + ADP (R03236, EC 2.7.1.11). Catalysed by 6-phosphofructokinase 1: Lbys_1517.
D-Tagatose 6-phosphate <=> D-Tagatose 1,6-bisphosphate. CTP + D-Tagatose 6-phosphate <=> CDP + D-Tagatose 1,6-bisphosphate (R03237, EC 2.7.1.11). Catalysed by 6-phosphofructokinase 1: Lbys_1517.
D-Tagatose 6-phosphate <=> D-Tagatose 1,6-bisphosphate. UTP + D-Tagatose 6-phosphate <=> UDP + D-Tagatose 1,6-bisphosphate (R03238, EC 2.7.1.11). Catalysed by 6-phosphofructokinase 1: Lbys_1517.
D-Tagatose 6-phosphate <=> D-Tagatose 1,6-bisphosphate. ITP + D-Tagatose 6-phosphate <=> IDP + D-Tagatose 1,6-bisphosphate (R03239, EC 2.7.1.11). Catalysed by 6-phosphofructokinase 1: Lbys_1517.
myo-Inositol 4-phosphate <=> myo-Inositol. myo-Inositol 4-phosphate + H2O <=> myo-Inositol + Orthophosphate (R01186, EC 3.1.3.25). Catalysed by myo-inositol-1(or 4)-monophosphatase: Lbys_1009.
Agmatine <=> N-Carbamoylputrescine. Agmatine + H2O <=> N-Carbamoylputrescine + Ammonia (R01416, EC 3.5.3.12). Catalysed by agmatine deiminase: Lbys_1181.
N-Carbamoylputrescine <=> Putrescine. N-Carbamoylputrescine + H2O <=> Putrescine + CO2 + Ammonia (R01152, EC 3.5.1.53). Catalysed by N-carbamoylputrescine amidase: Lbys_1544.
4-Aminobutyraldehyde <=> 4-Aminobutanoate. 4-Aminobutyraldehyde + NADP+ + H2O <=> 4-Aminobutanoate + NADPH + H+ (R01986, EC 1.2.1.3). Catalysed by aldehyde dehydrogenase (NAD+): Lbys_0218, Lbys_2891.
4-Aminobutyraldehyde <=> 4-Aminobutanoate. 4-Aminobutyraldehyde + NAD+ + H2O <=> 4-Aminobutanoate + NADH + H+ (R02549, EC 1.2.1.3). Catalysed by aldehyde dehydrogenase (NAD+): Lbys_0218, Lbys_2891.
Agmatine <=> N1-[(S)-3-amino-3-carboxypropyl]agmatine. N1-[(S)-3-amino-3-carboxypropyl]agmatine + NADP+ + H2O <=> Agmatine + L-Aspartate 4-semialdehyde + NADPH + H+ (R13291, EC 1.5.1.55). Catalysed by carboxyaminopropylagmatine dehydrogenase: Lbys_1539.
N1-[(S)-3-amino-3-carboxypropyl]agmatine <=> N1-(3-Aminopropyl)agmatine. N1-[(S)-3-amino-3-carboxypropyl]agmatine <=> N1-(3-Aminopropyl)agmatine + CO2 (R13284, EC 4.1.1.127). Catalysed by carboxyaminopropylagmatine decarboxylase: Lbys_1406.
L-Glutamate 5-semialdehyde <=> L-Glutamate. L-Glutamate 5-semialdehyde + NAD+ + H2O <=> L-Glutamate + NADH + H+ (R00245, EC 1.2.1.88). Catalysed by 1-pyrroline-5-carboxylate dehydrogenase: Lbys_3137.
3'-Phosphoadenylyl sulfate <=> Adenylyl sulfate. 3'-Phosphoadenylyl sulfate + H2O <=> Adenylyl sulfate + Orthophosphate (R00508, EC 3.1.3.7). Catalysed by bifunctional oligoribonuclease and PAP phosphatase NrnA: Lbys_2673.
D-Galactose <=> D-Tagatose (R13545, EC 5.3.1.4). Catalysed by L-arabinose isomerase: Lbys_2508.
Arabinan <=> L-Arabinose. Arabinan + H2O <=> Arabinan + L-Arabinose (R01762, EC 3.2.1.55). Catalysed by alpha-L-arabinofuranosidase: Lbys_2511, Lbys_2512.
Lactose <=> alpha-D-Glucose + D-Galactose. Lactose + H2O <=> alpha-D-Glucose + D-Galactose (R01678, EC 3.2.1.23). Catalysed by beta-galactosidase: Lbys_0352.
sn-Glycerol 3-phosphate <=> Glycerone phosphate. sn-Glycerol 3-phosphate + NAD+ <=> Glycerone phosphate + NADH + H+ (R00842, EC 1.1.1.94). Catalysed by glycerol-3-phosphate dehydrogenase (NAD(P)+): Lbys_2041.
sn-Glycerol 3-phosphate <=> Glycerone phosphate. sn-Glycerol 3-phosphate + NADP+ <=> Glycerone phosphate + NADPH + H+ (R00844, EC 1.1.1.94). Catalysed by glycerol-3-phosphate dehydrogenase (NAD(P)+): Lbys_2041.
sn-Glycerol 3-phosphate <=> Glycerol. ATP + Glycerol <=> ADP + sn-Glycerol 3-phosphate (R00847, EC 2.7.1.30). Catalysed by glycerol kinase: Lbys_2291.
sn-Glycerol 3-phosphate <=> Glycerone phosphate. sn-Glycerol 3-phosphate + FAD <=> Glycerone phosphate + FADH2 (R00848, EC 1.1.5.3). Catalysed by glycerol-3-phosphate dehydrogenase: Lbys_1564.
sn-Glycerol 3-phosphate <=> 1-Acyl-sn-glycerol 3-phosphate. Acyl phosphate + sn-Glycerol 3-phosphate <=> 1-Acyl-sn-glycerol 3-phosphate + Orthophosphate (R12241, EC 2.3.1.275). Catalysed by acyl phosphate:glycerol-3-phosphate acyltransferase: Lbys_2026.
1,2-Diacyl-sn-glycerol <=> Phosphatidate. ATP + 1,2-Diacyl-sn-glycerol <=> ADP + Phosphatidate (R02240, EC 2.7.1.107). Catalysed by diacylglycerol kinase (ATP): Lbys_3049.
N-Acetyl-D-glucosamine 6-phosphate <=> D-Glucosamine 6-phosphate. N-Acetyl-D-glucosamine 6-phosphate + H2O <=> D-Glucosamine 6-phosphate + Acetate (R02059, EC 3.5.1.25). Catalysed by N-acetylglucosamine-6-phosphate deacetylase: Lbys_1408.
N-Acetyl-D-glucosamine 6-phosphate <=> N-Acetylmuramic acid 6-phosphate. (R)-Lactate + N-Acetyl-D-glucosamine 6-phosphate <=> N-Acetylmuramic acid 6-phosphate + H2O (R08555, EC 4.2.1.126). Catalysed by N-acetylmuramic acid 6-phosphate etherase: Lbys_3004.
1-Aminocyclopropane-1-carboxylate <=> 2-Oxobutanoate. 1-Aminocyclopropane-1-carboxylate + H2O <=> 2-Oxobutanoate + Ammonia (R00997, EC 3.5.99.7). Catalysed by 1-aminocyclopropane-1-carboxylate deaminase: Lbys_1325.
Globotriaosylceramide <=> Globoside. H2O + Globoside <=> N-Acetyl-D-galactosamine + Globotriaosylceramide (R05963, EC 3.2.1.52). Catalysed by hexosaminidase: Lbys_1703, Lbys_2160.
GM3 <=> GM2. GM2 + H2O <=> GM3 + N-Acetyl-D-galactosamine (R06004, EC 3.2.1.52). Catalysed by hexosaminidase: Lbys_1703, Lbys_2160.
5-Dehydro-4-deoxy-D-glucuronate <=> (4S)-4,6-Dihydroxy-2,5-dioxohexanoate (R04383, EC 5.3.1.17). Catalysed by 4-deoxy-L-threo-5-hexosulose-uronate ketol-isomerase: Lbys_1642.
Cardiolipin <=> Phosphatidylglycerol. 2 Phosphatidylglycerol <=> Cardiolipin + Glycerol (R07390, EC 2.7.8.-). Catalysed by cardiolipin synthase A/B: Lbys_2103.
D-Glucose 6-phosphate <=> D-Glucose. ATP + D-Glucose <=> ADP + D-Glucose 6-phosphate (R00299, EC 2.7.1.2). Catalysed by glucokinase: Lbys_2938.
D-Glucose 6-phosphate <=> D-Fructose 6-phosphate (R00771, EC 5.3.1.9). Catalysed by glucose-6-phosphate isomerase: Lbys_3384.
Lactosylceramide <=> Glucosylceramide. Lactosylceramide + H2O <=> Glucosylceramide + D-Galactose (R03355, EC 3.2.1.23). Catalysed by beta-galactosidase: Lbys_0352.
Lactosylceramide sulfate <=> Gangliotriaosylceramide-II3 sulfate. Gangliotriaosylceramide-II3 sulfate + H2O <=> Lactosylceramide sulfate + N-Acetyl-D-galactosamine (R12963, EC 3.2.1.52). Catalysed by hexosaminidase: Lbys_1703, Lbys_2160.
Glutathione <=> Cys-Gly. Glutathione + H2O <=> Cys-Gly + L-Glutamate (R00494, EC 3.4.19.13). Catalysed by gamma-glutamyltranspeptidase / glutathione hydrolase: Lbys_2774, Lbys_3060.
Cys-Gly <=> Glycine + L-Cysteine. Cys-Gly + H2O <=> L-Cysteine + Glycine (R00899, EC 3.4.11.1, 3.4.11.2). Catalysed by leucyl aminopeptidase: Lbys_2573; aminopeptidase N: Lbys_0469.
Glutathione <=> (5-L-Glutamyl)-L-amino acid. Glutathione + L-Amino acid <=> Cys-Gly + (5-L-Glutamyl)-L-amino acid (R01262, EC 2.3.2.2). Catalysed by gamma-glutamyltranspeptidase / glutathione hydrolase: Lbys_2774, Lbys_3060.
R-S-Glutathione <=> R-S-Cysteinylglycine. R-S-Glutathione + H2O <=> R-S-Cysteinylglycine + L-Glutamate (R03916, EC 2.3.2.2). Catalysed by gamma-glutamyltranspeptidase / glutathione hydrolase: Lbys_2774, Lbys_3060.
R-S-Cysteinylglycine <=> S-Substituted L-cysteine. R-S-Cysteinylglycine + H2O <=> S-Substituted L-cysteine + Glycine (R04951, EC 3.4.11.1, 3.4.11.2). Catalysed by leucyl aminopeptidase: Lbys_2573; aminopeptidase N: Lbys_0469.
Glutathione disulfide <=> Glutathione. Hydrogen peroxide + 2 Glutathione <=> Glutathione disulfide + 2 H2O (R00274, EC 1.11.1.9). Catalysed by glutathione peroxidase: Lbys_1247.
L-Fucono-1,5-lactone <=> L-Fuconate. L-Fucono-1,5-lactone + H2O <=> L-Fuconate (R10689, EC 3.1.1.120). Catalysed by L-fucono-1,5-lactonase: Lbys_1528.
Nitroalkane <=> Nitrite. Ethylnitronate + Oxygen + Reduced FMN <=> Acetaldehyde + Nitrite + FMN + H2O (R00025, EC 1.13.12.16). Catalysed by nitronate monooxygenase: Lbys_1206.
Peptide <=> L-Proline. Peptide + H2O <=> L-Proline + Peptide (R00135, EC 3.4.11.5). Catalysed by proline iminopeptidase: Lbys_3606.
4-Hydroxy-2-oxoglutarate <=> Glyoxylate. 4-Hydroxy-2-oxoglutarate <=> Pyruvate + Glyoxylate (R00470, EC 4.1.3.42). Catalysed by 2-dehydro-3-deoxyphosphogluconate aldolase / (4S)-4-hydroxy-2-oxoglutarate aldolase: Lbys_1616.
L-Asparagine <=> L-Aspartate. L-Asparagine + H2O <=> L-Aspartate + Ammonia (R00485, EC 3.5.1.1). Catalysed by L-asparaginase: Lbys_0436; L-asparaginase / beta-aspartyl-peptidase: Lbys_1513.
L-Asparagine <=> L-Aspartate. ATP + L-Aspartate + L-Glutamine + H2O <=> AMP + Diphosphate + L-Asparagine + L-Glutamate (R00578, EC 6.3.5.4). Catalysed by asparagine synthase (glutamine-hydrolysing): Lbys_0079.
ITP <=> IMP. ITP + H2O <=> IMP + Diphosphate (R00720, EC 3.6.1.66). Catalysed by XTP/dITP diphosphohydrolase: Lbys_2546.
ITP <=> IDP. ATP + IDP <=> ADP + ITP (R00722, EC 2.7.4.6). Catalysed by nucleoside-diphosphate kinase: Lbys_2896.
Sucrose 6'-phosphate <=> UDP-glucose. UDP-glucose + D-Fructose 6-phosphate <=> UDP + Sucrose 6'-phosphate (R00766, EC 2.4.1.14). Catalysed by sucrose-phosphate synthase: Lbys_0264.
Dolichyl phosphate D-mannose <=> GDP-mannose + Dolichyl phosphate. GDP-mannose + Dolichyl phosphate <=> GDP + Dolichyl phosphate D-mannose (R01009, EC 2.4.1.83). Catalysed by dolichol-phosphate mannosyltransferase: Lbys_2651.
D-Ribose <=> D-Ribose 5-phosphate. ATP + D-Ribose <=> ADP + D-Ribose 5-phosphate (R01051, EC 2.7.1.15). Catalysed by ribokinase: Lbys_0371.
ADP-ribose <=> D-Ribose 5-phosphate. ADP-ribose + H2O <=> AMP + D-Ribose 5-phosphate (R01054, EC 3.6.1.13, 3.6.1.-). Catalysed by ADP-ribose diphosphatase: Lbys_0236.
O-Acetyl-L-homoserine <=> L-Homocysteine. O-Acetyl-L-homoserine + Hydrogen sulfide <=> L-Homocysteine + Acetate (R01287, EC 2.5.1.49). Catalysed by O-acetylhomoserine (thiol)-lyase: Lbys_2373.
2-Oxosuccinamate <=> Oxaloacetate. 2-Oxosuccinamate + H2O <=> Oxaloacetate + Ammonia (R00348, EC 3.5.1.3). Catalysed by omega-amidase: Lbys_2925.
Acyl-[acyl-carrier protein] <=> trans-2,3-Dehydroacyl-[acyl-carrier protein]. Acyl-[acyl-carrier protein] + NADP+ <=> trans-2,3-Dehydroacyl-[acyl-carrier protein] + NADPH + H+ (R01404, EC 1.3.1.10). Catalysed by enoyl-[acyl-carrier protein] reductase I: Lbys_2165.
1,4-beta-D-Xylan <=> D-Xylose. D-Xylose + 1,4-beta-D-Xylan <=> 1,4-beta-D-Xylan + H2O (R01433, EC 3.2.1.37). Catalysed by xylan 1,4-beta-xylosidase: Lbys_2326.
2-Dehydro-3-deoxy-D-xylonate <=> 2,5-Dioxopentanoate. 2-Dehydro-3-deoxy-D-xylonate <=> 2,5-Dioxopentanoate + H2O (R09186, EC 4.2.1.141). Catalysed by 2-dehydro-3-deoxy-D-arabinonate dehydratase: Lbys_1449.
D-Xylose <=> D-Xylulose (R01432, EC 5.3.1.5). Catalysed by xylose isomerase: Lbys_2943.
Cob(I)alamin <=> Cobamide coenzyme. ATP + Cob(I)alamin <=> Triphosphate + Cobamide coenzyme (R01492, EC 2.5.1.17). Catalysed by cob(I)alamin adenosyltransferase: Lbys_3572.
Deoxycytidine <=> dCMP. dCMP + H2O <=> Deoxycytidine + Orthophosphate (R01664, EC 3.1.3.5). Catalysed by 5'/3'-nucleotidase: Lbys_0234.
Deoxycytidine <=> dCMP. ATP + Deoxycytidine <=> ADP + dCMP (R01666, EC 2.7.1.74). Catalysed by deoxyadenosine/deoxycytidine kinase: Lbys_0233.
Pyridoxal <=> Pyridoxamine. Pyridoxamine + H2O + Oxygen <=> Pyridoxal + Ammonia + Hydrogen peroxide (R01710, EC 1.4.3.5). Catalysed by pyridoxamine 5'-phosphate oxidase: Lbys_1433.
Pyridoxal <=> Pyridoxine. Pyridoxine + Oxygen <=> Pyridoxal + Hydrogen peroxide (R01711, EC 1.4.3.5). Catalysed by pyridoxamine 5'-phosphate oxidase: Lbys_1433.
(R)-S-Lactoylglutathione <=> (R)-Lactate. (R)-S-Lactoylglutathione + H2O <=> Glutathione + (R)-Lactate (R01736, EC 3.1.2.6). Catalysed by hydroxyacylglutathione hydrolase: Lbys_0237, Lbys_0973, Lbys_1466.
O-Acetyl-L-homoserine <=> L-Homoserine. Acetyl-CoA + L-Homoserine <=> CoA + O-Acetyl-L-homoserine (R01776, EC 2.3.1.31). Catalysed by homoserine O-acetyltransferase/O-succinyltransferase: Lbys_3238.
ADP-ribose <=> alpha-D-Ribose 1-phosphate. ADP-ribose + H2O <=> alpha-D-Ribose 1-phosphate + AMP (R01885, EC 3.6.1.21). Catalysed by ADP-sugar diphosphatase: Lbys_0668.
O-Acetyl-L-homoserine <=> L-Homocysteine. O-Acetyl-L-homoserine + Thiosulfate + Thioredoxin + H+ <=> L-Homocysteine + Sulfite + Thioredoxin disulfide + Acetate (R02026). Catalysed by O-acetylhomoserine (thiol)-lyase: Lbys_2373.
Imidazole-4-acetaldehyde <=> Imidazole-4-acetate. Imidazole-4-acetaldehyde + NAD+ + H2O <=> Imidazole-4-acetate + NADH + H+ (R04065, EC 1.2.1.3). Catalysed by aldehyde dehydrogenase (NAD+): Lbys_0218, Lbys_2891.
Mannitol <=> D-Mannitol 1-phosphate. D-Mannitol 1-phosphate + H2O <=> Mannitol + Orthophosphate (R02167, EC 3.1.3.22). Catalysed by mannitol-1-/sugar-/sorbitol-6-/2-deoxyglucose-6-phosphatase: Lbys_0379.
Nicotinamide-beta-riboside <=> Nicotinamide. Nicotinamide-beta-riboside + Orthophosphate <=> Nicotinamide + alpha-D-Ribose 1-phosphate (R02294, EC 2.4.2.1). Catalysed by purine-nucleoside phosphorylase: Lbys_1487; purine-nucleoside phosphorylase: Lbys_0217.
Nicotinamide-beta-riboside <=> Nicotinamide D-ribonucleotide. Nicotinamide D-ribonucleotide + H2O <=> Nicotinamide-beta-riboside + Orthophosphate (R02323, EC 3.1.3.5). Catalysed by 5'/3'-nucleotidase: Lbys_0234.
Nicotinamide D-ribonucleotide <=> NAD+. ATP + Nicotinamide D-ribonucleotide <=> Diphosphate + NAD+ (R00137, EC 2.7.7.18). Catalysed by nicotinate-nucleotide adenylyltransferase: Lbys_1681.
L-Rhamnose <=> L-Rhamnulose (R02437, EC 5.3.1.14). Catalysed by L-rhamnose isomerase / sugar isomerase: Lbys_2341.
2,4-Diketo-3-deoxy-L-fuconate <=> (S)-Lactate. 2,4-Diketo-3-deoxy-L-fuconate + H2O <=> (S)-Lactate + Pyruvate (R10691, EC 3.7.1.26). Catalysed by 2,4-didehydro-3-deoxy-L-rhamnonate hydrolase: Lbys_1938.
Deoxycytidine <=> Deoxyuridine. Deoxycytidine + H2O <=> Deoxyuridine + Ammonia (R02485, EC 3.5.4.5). Catalysed by cytidine deaminase: Lbys_1299.
Deoxyuridine <=> dUMP. ATP + Deoxyuridine <=> ADP + dUMP (R02099, EC 2.7.1.21). Catalysed by thymidine kinase: Lbys_3249.
Deoxyuridine <=> dUMP. dUMP + H2O <=> Deoxyuridine + Orthophosphate (R02102, EC 3.1.3.5). Catalysed by 5'/3'-nucleotidase: Lbys_0234.
Deoxyuridine <=> Uracil. Deoxyuridine + Orthophosphate <=> Uracil + 2-Deoxy-D-ribose 1-phosphate (R02484, EC 2.4.2.3, 2.4.2.1). Catalysed by uridine phosphorylase: Lbys_1298; purine-nucleoside phosphorylase: Lbys_1487; purine-nucleoside phosphorylase: Lbys_0217.
beta-D-Fructose 6-phosphate <=> alpha-D-Glucose 6-phosphate. alpha-D-Glucose 6-phosphate <=> beta-D-Fructose 6-phosphate (R02740, EC 5.3.1.9). Catalysed by glucose-6-phosphate isomerase: Lbys_3384.
2-Deoxy-D-ribose 1-phosphate <=> 2-Deoxy-D-ribose 5-phosphate (R02749, EC 5.4.2.7). Catalysed by phosphopentomutase: Lbys_0221.
2-Deoxy-D-ribose 5-phosphate <=> D-Glyceraldehyde 3-phosphate. 2-Deoxy-D-ribose 5-phosphate <=> D-Glyceraldehyde 3-phosphate + Acetaldehyde (R01066, EC 4.1.2.4). Catalysed by deoxyribose-phosphate aldolase: Lbys_0219.
2-Deoxy-D-ribose 5-phosphate <=> Deoxyribose. 2-Deoxy-D-ribose 5-phosphate + ADP <=> Deoxyribose + ATP (R02750, EC 2.7.1.15). Catalysed by ribokinase: Lbys_0371.
3-Oxoacyl-[acyl-carrier protein] <=> (3R)-3-Hydroxyacyl-[acyl-carrier protein]. (3R)-3-Hydroxyacyl-[acyl-carrier protein] + NADP+ <=> 3-Oxoacyl-[acyl-carrier protein] + NADPH + H+ (R02767, EC 1.1.1.100). Catalysed by 3-oxoacyl-[acyl-carrier protein] reductase: Lbys_0190, Lbys_0192, Lbys_1004, Lbys_1474, Lbys_1568, Lbys_2006, Lbys_2452.
(3R)-3-Hydroxyacyl-[acyl-carrier protein] <=> trans-2,3-Dehydroacyl-[acyl-carrier protein]. (3R)-3-Hydroxyacyl-[acyl-carrier protein] <=> trans-2,3-Dehydroacyl-[acyl-carrier protein] + H2O (R10208, EC 4.2.1.59). Catalysed by 3-hydroxyacyl-[acyl-carrier-protein] dehydratase: Lbys_1489; UDP-3-O-[3-hydroxymyristoyl] N-acetylglucosamine deacetylase / 3-hydroxyacyl-[acyl-carrier-protein] dehydratase: Lbys_1662.
UDP-N-acetylmuramoyl-L-alanyl-gamma-D-glutamyl-L-lysine <=> UDPMurNAc(oyl-L-Ala-D-gamma-Glu-L-Lys-D-Ala-D-Ala). ATP + UDP-N-acetylmuramoyl-L-alanyl-gamma-D-glutamyl-L-lysine + D-Alanyl-D-alanine <=> ADP + Orthophosphate + UDPMurNAc(oyl-L-Ala-D-gamma-Glu-L-Lys-D-Ala-D-Ala) (R04573, EC 6.3.2.10). Catalysed by Alr-MurF fusion protein: Lbys_1563; UDP-N-acetylmuramoyl-tripeptide--D-alanyl-D-alanine ligase: Lbys_2304.
UDPMurNAc(oyl-L-Ala-D-gamma-Glu-L-Lys-D-Ala-D-Ala) <=> MurAc(oyl-L-Ala-D-gamma-Glu-L-Lys-D-Ala-D-Ala)-diphospho-undecaprenol. UDPMurNAc(oyl-L-Ala-D-gamma-Glu-L-Lys-D-Ala-D-Ala) + di-trans,poly-cis-Undecaprenyl phosphate <=> UMP + MurAc(oyl-L-Ala-D-gamma-Glu-L-Lys-D-Ala-D-Ala)-diphospho-undecaprenol (R05629, EC 2.7.8.13). Catalysed by phospho-N-acetylmuramoyl-pentapeptide-transferase: Lbys_2477.
MurAc(oyl-L-Ala-D-gamma-Glu-L-Lys-D-Ala-D-Ala)-diphospho-undecaprenol <=> Undecaprenyl-diphospho-N-acetylmuramoyl-(N-acetylglucosamine)-L-alanyl-gamma-D-glutamyl-L-lysyl-D-alanyl-D-alanine. MurAc(oyl-L-Ala-D-gamma-Glu-L-Lys-D-Ala-D-Ala)-diphospho-undecaprenol + UDP-N-acetyl-alpha-D-glucosamine <=> Undecaprenyl-diphospho-N-acetylmuramoyl-(N-acetylglucosamine)-L-alanyl-gamma-D-glutamyl-L-lysyl-D-alanyl-D-alanine + UDP (R05662, EC 2.4.1.227). Catalysed by UDP-N-acetylglucosamine--N-acetylmuramyl-(pentapeptide) pyrophosphoryl-undecaprenol N-acetylglucosamine transferase: Lbys_2036.
XTP <=> Xanthosine 5'-phosphate. XTP + H2O <=> Xanthosine 5'-phosphate + Diphosphate (R02720, EC 3.6.1.66). Catalysed by XTP/dITP diphosphohydrolase: Lbys_2546.
Pantetheine <=> Pantetheine 4'-phosphate. ATP + Pantetheine <=> ADP + Pantetheine 4'-phosphate (R02971, EC 2.7.1.33). Catalysed by type III pantothenate kinase: Lbys_1442, Lbys_1682.
4-Trimethylammoniobutanal <=> 4-Trimethylammoniobutanoate. 4-Trimethylammoniobutanal + NAD+ + H2O <=> 4-Trimethylammoniobutanoate + NADH + H+ (R03283, EC 1.2.1.3). Catalysed by aldehyde dehydrogenase (NAD+): Lbys_0218, Lbys_2891.
3-Carboxy-cis,cis-muconate <=> 3,4-Dihydroxybenzoate. 3,4-Dihydroxybenzoate + Oxygen <=> 3-Carboxy-cis,cis-muconate (R01631, EC 1.13.11.3). Catalysed by protocatechuate 3,4-dioxygenase, beta subunit: Lbys_0962.
3'-AMP <=> Adenosine. 3'-AMP + H2O <=> Adenosine + Orthophosphate (R01562, EC 3.1.3.6). Catalysed by 5'/3'-nucleotidase: Lbys_0234.
3'-UMP <=> Uridine. 3'-UMP + H2O <=> Uridine + Orthophosphate (R01877, EC 3.1.3.6). Catalysed by 5'/3'-nucleotidase: Lbys_0234.
Carbamate <=> Carbamoyl phosphate. ATP + Carbamate <=> ADP + Carbamoyl phosphate (R01395, EC 6.3.5.5). Catalysed by carbamoyl-phosphate synthase large subunit: Lbys_0223; carbamoyl-phosphate synthase small subunit: Lbys_1909.
D-Allose 6-phosphate <=> D-Allulose 6-phosphate (R09030, EC 5.3.1.6). Catalysed by ribose 5-phosphate isomerase B: Lbys_0696.
L-Selenocysteine <=> L-Alanine + Hydrogen selenide. L-Selenocysteine + Reduced acceptor <=> Hydrogen selenide + L-Alanine + Acceptor (R03599, EC 4.4.1.16). Catalysed by cysteine desulfurase / selenocysteine lyase: Lbys_0844.
Glutaminyl-tRNA <=> L-Glutamine. ATP + L-Glutamine + tRNA(Gln) <=> AMP + Diphosphate + Glutaminyl-tRNA (R03652, EC 6.1.1.18). Catalysed by glutaminyl-tRNA synthetase: Lbys_1650.
Phylloquinone <=> Phylloquinol. Phylloquinone + NADH + H+ <=> Phylloquinol + NAD+ (R03816, EC 1.6.5.2). Catalysed by NAD(P)H dehydrogenase (quinone): Lbys_0708; NAD(P)H dehydrogenase (quinone): Lbys_0897, Lbys_3192.
Glutaminyl-tRNA <=> L-Glutamyl-tRNA(Gln). Glutaminyl-tRNA + L-Glutamate + Orthophosphate + ADP <=> L-Glutamyl-tRNA(Gln) + L-Glutamine + ATP + H2O (R03905, EC 6.3.5.7). Catalysed by aspartyl-tRNA(Asn)/glutamyl-tRNA(Gln) amidotransferase subunit A: Lbys_1579; aspartyl-tRNA(Asn)/glutamyl-tRNA(Gln) amidotransferase subunit B: Lbys_1720; aspartyl-tRNA(Asn)/glutamyl-tRNA(Gln) amidotransferase subunit C: Lbys_2811.
3'-CMP <=> Cytidine. 3'-CMP + H2O <=> Cytidine + Orthophosphate (R02370, EC 3.1.3.6). Catalysed by 5'/3'-nucleotidase: Lbys_0234.
Globoside <=> alpha-D-Galactosyl-(1->4)-beta-D-galactosyl-(1->4)-beta-D-glucosyl-(1<->1)-ceramide. alpha-D-Galactosyl-(1->4)-beta-D-galactosyl-(1->4)-beta-D-glucosyl-(1<->1)-ceramide + N-Acetyl-D-galactosamine <=> Globoside + H2O (R04184, EC 3.2.1.52). Catalysed by hexosaminidase: Lbys_1703, Lbys_2160.
O-1-Alk-1-enyl-2-acyl-sn-glycero-3-phosphoethanolamine <=> 1-Alkenyl-2-acylglycerol. O-1-Alk-1-enyl-2-acyl-sn-glycero-3-phosphoethanolamine + H2O <=> 1-Alkenyl-2-acylglycerol + Ethanolamine phosphate (R07381, EC 3.1.4.3). Catalysed by phospholipase C: Lbys_2889.
N-Acetyl-D-galactosaminyl-(N-acetylneuraminyl)-D-galactosyl-D-glucosylceramide <=> GM3. N-Acetyl-D-galactosaminyl-(N-acetylneuraminyl)-D-galactosyl-D-glucosylceramide + H2O <=> GM3 + N-Acetyl-D-galactosamine (R04586, EC 3.2.1.52). Catalysed by hexosaminidase: Lbys_1703, Lbys_2160.
Cortolone <=> Tetrahydrocortisone. Cortolone + NAD+ <=> Tetrahydrocortisone + NADH + H+ (R04831, EC 1.1.1.53). Catalysed by 3alpha(or 20beta)-hydroxysteroid dehydrogenase: Lbys_0205.
Cortol <=> Urocortisol. Cortol + NAD+ <=> Urocortisol + NADH + H+ (R04834, EC 1.1.1.53). Catalysed by 3alpha(or 20beta)-hydroxysteroid dehydrogenase: Lbys_0205.
Pregnanediol <=> Pregnanolone. Pregnanediol + NAD+ <=> Pregnanolone + NADH + H+ (R04847, EC 1.1.1.53). Catalysed by 3alpha(or 20beta)-hydroxysteroid dehydrogenase: Lbys_0205.
5-Hydroxyindoleacetaldehyde <=> 5-Hydroxyindoleacetate. 5-Hydroxyindoleacetaldehyde + NAD+ + H2O <=> 5-Hydroxyindoleacetate + H+ + NADH (R04903, EC 1.2.1.3). Catalysed by aldehyde dehydrogenase (NAD+): Lbys_0218, Lbys_2891.
L-Selenocystathionine <=> Selenohomocysteine. L-Selenocystathionine + H2O <=> Selenohomocysteine + Ammonia + Pyruvate (R04941, EC 4.4.1.13). Catalysed by cysteine-S-conjugate beta-lyase: Lbys_0607.
Selenohomocysteine <=> L-Selenomethionine. Selenohomocysteine + 5-Methyltetrahydropteroyltri-L-glutamate <=> L-Selenomethionine + Tetrahydropteroyltri-L-glutamate (R09365, EC 2.1.1.13, 2.1.1.14). Catalysed by 5-methyltetrahydrofolate--homocysteine methyltransferase: Lbys_0863; 5-methyltetrahydropteroyltriglutamate--homocysteine methyltransferase: Lbys_2089.
L-Selenomethionine <=> Selenomethionyl-tRNA(Met). ATP + L-Selenomethionine + tRNA(Met) <=> AMP + Diphosphate + Selenomethionyl-tRNA(Met) (R04773, EC 6.1.1.10). Catalysed by methionyl-tRNA synthetase: Lbys_2713.
GA2 <=> Lactosylceramide. GA2 + H2O <=> Lactosylceramide + N-Acetyl-D-galactosamine (R03492, EC 3.2.1.52). Catalysed by hexosaminidase: Lbys_1703, Lbys_2160.
Guanosine 3'-phosphate <=> Guanosine. Guanosine 3'-phosphate + H2O <=> Guanosine + Orthophosphate (R02148, EC 3.1.3.6). Catalysed by 5'/3'-nucleotidase: Lbys_0234.
trans-3-Chloroacrylic acid <=> trans-3-Chloroallyl aldehyde. trans-3-Chloroallyl aldehyde + H2O <=> trans-3-Chloroacrylic acid + 2 H+ (R05237, EC 1.2.1.3). Catalysed by aldehyde dehydrogenase (NAD+): Lbys_0218, Lbys_2891.
cis-3-Chloroacrylic acid <=> cis-3-Chloroallyl aldehyde. cis-3-Chloroallyl aldehyde + H2O <=> cis-3-Chloroacrylic acid + 2 H+ (R05238, EC 1.2.1.3). Catalysed by aldehyde dehydrogenase (NAD+): Lbys_0218, Lbys_2891.
Chloroacetic acid <=> Chloroacetaldehyde. Chloroacetaldehyde + NAD+ + H2O <=> Chloroacetic acid + NADH + H+ (R05286, EC 1.2.1.3). Catalysed by aldehyde dehydrogenase (NAD+): Lbys_0218, Lbys_2891.
cis-2-Chloro-4-carboxymethylenebut-2-en-1,4-olide <=> 2-Chloromaleylacetate. cis-2-Chloro-4-carboxymethylenebut-2-en-1,4-olide + H2O <=> 2-Chloromaleylacetate (R05511, EC 3.1.1.45). Catalysed by carboxymethylenebutenolidase: Lbys_3605.
L-Allothreonine <=> Glycine. L-Allothreonine <=> Glycine + Acetaldehyde (R06171, EC 4.1.2.48). Catalysed by threonine aldolase: Lbys_1431.
(R)-Lipoate <=> Lipoyl-AMP. ATP + (R)-Lipoate <=> Diphosphate + Lipoyl-AMP (R07770, EC 6.3.1.20). Catalysed by lipoate---protein ligase: Lbys_0862.
4-Fluoromuconolactone <=> 2-Maleylacetate. 4-Fluoromuconolactone + H2O <=> 2-Maleylacetate + Hydrofluoric acid (R08121, EC 3.1.1.45). Catalysed by carboxymethylenebutenolidase: Lbys_3605.
1D-chiro-Inositol <=> 1-Keto-D-chiro-inositol. 1D-chiro-Inositol + NAD+ <=> 1-Keto-D-chiro-inositol + NADH + H+ (R09951, EC 1.1.1.369). Catalysed by myo-inositol 2-dehydrogenase / D-chiro-inositol 1-dehydrogenase: Lbys_0019, Lbys_1268.
Linamarin <=> Acetone cyanohydrin. Linamarin + H2O <=> Acetone cyanohydrin + beta-D-Glucose (R10040, EC 3.2.1.21). Catalysed by beta-glucosidase: Lbys_0274, Lbys_1260.
(S)-2-Aminobutanoate <=> 2-Oxobutanoate. (S)-2-Aminobutanoate + 2-Oxoglutarate <=> 2-Oxobutanoate + L-Glutamate (R10991, EC 2.6.1.42). Catalysed by branched-chain amino acid aminotransferase: Lbys_1077, Lbys_1944, Lbys_2671.
(R)-Lipoate <=> Enzyme N6-(lipoyl)lysine. ATP + (R)-Lipoate + [Lipoyl-carrier protein]-L-lysine <=> Protein N6-(lipoyl)lysine + AMP + Diphosphate (R11143, EC 6.3.1.20). Catalysed by lipoate---protein ligase: Lbys_0862.
H. pylori KDO2-lipid IVA <=> Stearoyl-KDO2-lipid IVA. Octadecanoyl-[acyl-carrier protein] + H. pylori KDO2-lipid IVA <=> Stearoyl-KDO2-lipid IVA + Acyl-carrier protein (R12193, EC 2.3.1.-). Catalysed by Kdo2-lipid IVA lauroyltransferase/acyltransferase: Lbys_1157.
Acyl-[acyl-carrier protein] <=> Acyl phosphate. Acyl-[acyl-carrier protein] + Orthophosphate <=> Acyl phosphate + Acyl-carrier protein (R12240, EC 2.3.1.274). Catalysed by phosphate acyltransferase: Lbys_1685.
(R)-Lipoate <=> Lipoylprotein. ATP + (R)-Lipoate + Glycine cleavage system H <=> Lipoylprotein + AMP + Diphosphate (R12433, EC 6.3.1.20). Catalysed by lipoate---protein ligase: Lbys_0862.
Dihydrolipoate <=> Dihydrolipoyl-AMP. ATP + Dihydrolipoate <=> Dihydrolipoyl-AMP + Diphosphate (R12434). Catalysed by lipoate---protein ligase: Lbys_0862.
Daidzin <=> Daidzein. Daidzin + H2O <=> Daidzein + beta-D-Glucose (R13051, EC 3.2.1.21). Catalysed by beta-glucosidase: Lbys_0274, Lbys_1260.
beta-L-Fucopyranose <=> L-Fucono-1,5-lactone. beta-L-Fucopyranose + NADP+ <=> L-Fucono-1,5-lactone + NADPH + H+ (R13105, EC 1.1.1.435). Catalysed by L-fucose dehydrogenase: Lbys_2061.
Acyl-[acyl-carrier protein] + Malonyl-[acyl-carrier protein] <=> 3-Oxoacyl-[acyl-carrier protein] + CO2 + Acyl-carrier protein (R02768, EC 2.3.1.179, 2.3.1.41). Catalysed by 3-oxoacyl-[acyl-carrier-protein] synthase I: Lbys_1475, Lbys_1498; 3-oxoacyl-[acyl-carrier-protein] synthase II: Lbys_1171, Lbys_1495, Lbys_2368.

[Other genes on the map]
Lbys_0331: Cytochrome-c oxidase [K00404; EC 7.1.1.9]
Lbys_0332: cytochrome C oxidase mono-heme subunit/FixO [K00405]
Lbys_2758: cytochrome c class I [K00406]
Lbys_3612: ATP synthase F0 subcomplex A subunit [K02108]
Lbys_3610: ATP synthase F0 subcomplex B subunit [K02109]
Lbys_3611: ATP synthase F0 subcomplex C subunit [K02110]
Lbys_1612: ATP synthase F1 subcomplex alpha subunit [K02111; EC 7.1.2.2, 7.2.2.1]
Lbys_2770: ATP synthase F1 subcomplex beta subunit [K02112; EC 7.1.2.2, 7.2.2.1]
Lbys_3609: ATP synthase F1 subcomplex delta subunit [K02113]
Lbys_2771: ATP synthase F1 subcomplex epsilon subunit [K02114]
Lbys_1611: ATP synthase F1 subcomplex gamma subunit [K02115]
Lbys_2191: cytochrome c oxidase subunit I [K02274; EC 7.1.1.9]
Lbys_2190: cytochrome c oxidase subunit II [K02275; EC 7.1.1.9]
Lbys_2194: cytochrome c oxidase subunit III [K02276; EC 7.1.1.9]
Lbys_2195: cytochrome c oxidase subunit III [K02276; EC 7.1.1.9]
Lbys_2196: hypothetical protein [K02277; EC 7.1.1.9]
Lbys_2169: glucosamine-6-phosphate isomerase [K02564; EC 3.5.99.6]
Lbys_2640: Peptidoglycan glycosyltransferase [K03587; EC 3.4.16.4]
Lbys_1742: monofunctional biosynthetic peptidoglycan transglycosylase [K03814; EC 2.4.99.28]
Lbys_2555: FAD-dependent pyridine nucleotide-disulfide oxidoreductase [K03885; EC 1.6.5.9]
Lbys_2107: Peptidoglycan glycosyltransferase [K05366; EC 2.4.99.28, 3.4.16.4]
Lbys_3465: glycosyl transferase family 51 [K05366; EC 2.4.99.28, 3.4.16.4]
Lbys_1222: peptidoglycan glycosyltransferase [K05515; EC 3.4.16.4]
Lbys_0309: D-alanyl-D-alaninecarboxypeptidase/D-alanyl-D-al anine-endopeptidase [K07259; EC 3.4.16.4, 3.4.21.-]
Lbys_2485: peptidase S13 D-Ala-D-Ala carboxypeptidase C [K07259; EC 3.4.16.4, 3.4.21.-]
Lbys_1152: cytochrome c class I [K08738]
Lbys_2760: cytochrome c oxidase, cbb3-type, subunit I [K15862; EC 7.1.1.9]
Lbys_0493: NAD-dependent epimerase/dehydratase [K28561; EC 1.-.-.-]
Lbys_1924: protein of unknown function DUF718 [K29028; EC 5.1.3.29]

This pathway is Metabolic pathways - Leadbetterella byssophila.
KEGG pathway lby01100

[Modules complete in this genome]
Valine/isoleucine biosynthesis, pyruvate => valine / 2-oxobutanoate => isoleucine (M00019)
Tryptophan biosynthesis, chorismate => tryptophan (M00023)
Tetrahydrofolate biosynthesis, GTP => THF (M00126)
C10-C20 isoprenoid biosynthesis, bacteria (M00364)
Histidine biosynthesis, PRPP => histidine (M00026)
De novo purine biosynthesis, PRPP + glutamine => IMP (M00048)
Adenine ribonucleotide biosynthesis, IMP => ADP,ATP (M00049)
Guanine ribonucleotide biosynthesis, IMP => GDP,GTP (M00050)
Pyrimidine ribonucleotide biosynthesis, UMP => UDP/UTP,CDP/CTP (M00052)
Deoxyribonucleotide biosynthesis, ADP/GDP/CDP/UDP => dATP/dGTP/dCTP/dUTP (M00053)
beta-Oxidation, acyl-CoA synthesis (M00086)
CMP-KDO biosynthesis, ribulose-5P => CMP-KDO (M00063)
Histidine degradation, histidine => N-formiminoglutamate => glutamate (M00045)
NADH:quinone oxidoreductase, prokaryotes (M00144)
Citrate cycle, first carbon oxidation, oxaloacetate => 2-oxoglutarate (M00010)
Citrate cycle, second carbon oxidation, 2-oxoglutarate => oxaloacetate (M00011)
Glycolysis, core module involving three-carbon compounds (M00002)
Gluconeogenesis, oxaloacetate => fructose-6P (M00003)
PRPP biosynthesis, ribose-5P => PRPP (M00005)
Glycolysis (Embden-Meyerhof pathway), glucose => pyruvate (M00001)
NAD biosynthesis, aspartate => quinolinate => NAD (M00115)
Pantothenate biosynthesis, valine/L-aspartate => pantothenate (M00119)
Pentose phosphate pathway, non-oxidative phase, fructose-6P => ribose-5P (M00007)
Citrate cycle (TCA cycle, Krebs cycle) (M00009)
Proline biosynthesis, glutamate => proline (M00015)
Threonine biosynthesis, aspartate => homoserine => threonine (M00018)
Coenzyme A biosynthesis, pantothenate => CoA (M00120)
Heme biosynthesis, plants and bacteria, glutamate => heme (M00121)
C5 isoprenoid biosynthesis, non-mevalonate pathway (M00096)
Isoleucine biosynthesis, pyruvate => 2-oxobutanoate (M00535)
Cytochrome c oxidase, prokaryotes (M00155)
Glycine cleavage system (M00621)
Isoleucine biosynthesis, threonine => 2-oxobutanoate => isoleucine (M00570)
Galacturonate degradation, bacteria, galacturonate => pyruvate + glyceraldehyde-3P (M00631)
F-type ATPase, prokaryotes and chloroplasts (M00157)
Leucine biosynthesis, 2-oxoisovalerate => 2-oxoisocaproate (M00432)
Fatty acid biosynthesis, initiation (M00082)
Fatty acid biosynthesis, elongation (M00083)
CAM (Crassulacean acid metabolism), dark (M00168)
Pyruvate oxidation, pyruvate => acetyl-CoA (M00307)
Phosphatidylethanolamine (PE) biosynthesis, PA => PS => PE (M00093)
dTDP-L-Rha biosynthesis, Glc-1P => dTDP-L-Rha (M00793)
Lipoic acid biosynthesis, plants and bacteria, octanoyl-ACP => dihydrolipoyl-E2/H (M00881)
Proline degradation, proline => glutamate (M00970)
Proline metabolism (M00972)
Guanine ribonucleotide degradation, GMP => Urate (M00959)
Thiamine salvage pathway, HMP/HET => TMP (M00899)
GDP-L-Fuc biosynthesis, GDP-Man => GDP-L-Fuc (M01016)
GDP-Man biosynthesis, Fru-6P => GDP-Man (M01000)

[Related pathways]
Glycolysis / Gluconeogenesis; Citrate cycle (TCA cycle); Pentose phosphate pathway; Pentose and glucuronate interconversions; Fructose and mannose metabolism; Galactose metabolism; Ascorbate and aldarate metabolism; Fatty acid biosynthesis; Fatty acid degradation; Mycolic acid biosynthesis; Ubiquinone and other terpenoid-quinone biosynthesis; Oxidative phosphorylation; Arginine biosynthesis; Purine metabolism; Pyrimidine metabolism; Alanine, aspartate and glutamate metabolism; Glycine, serine and threonine metabolism; Monobactam biosynthesis; Cysteine and methionine metabolism; Valine, leucine and isoleucine degradation; Valine, leucine and isoleucine biosynthesis; Lysine biosynthesis; Lysine degradation; Penicillin and cephalosporin biosynthesis; Arginine and proline metabolism; Carbapenem biosynthesis; Histidine metabolism; Tyrosine metabolism; Phenylalanine metabolism; Chlorocyclohexane and chlorobenzene degradation; Benzoate degradation; Fluorobenzoate degradation; Tryptophan metabolism; Phenylalanine, tyrosine and tryptophan biosynthesis; Novobiocin biosynthesis; beta-Alanine metabolism; Taurine and hypotaurine metabolism; Selenocompound metabolism; Cyanoamino acid metabolism; D-Amino acid metabolism; Glutathione metabolism; Starch and sucrose metabolism; Other glycan degradation; Amino sugar and nucleotide sugar metabolism; Streptomycin biosynthesis; Polyketide sugar unit biosynthesis; Acarbose and validamycin biosynthesis; Lipopolysaccharide biosynthesis; O-Antigen nucleotide sugar biosynthesis; O-Antigen repeat unit biosynthesis; Exopolysaccharide biosynthesis; Peptidoglycan biosynthesis; Teichoic acid biosynthesis; Glycerolipid metabolism; Inositol phosphate metabolism; Glycerophospholipid metabolism; alpha-Linolenic acid metabolism; Sphingolipid metabolism; Pyruvate metabolism; Toluene degradation; Chloroalkane and chloroalkene degradation; Glyoxylate and dicarboxylate metabolism; Propanoate metabolism; Styrene degradation; Butanoate metabolism; C5-Branched dibasic acid metabolism; One carbon pool by folate; Methane metabolism; Carbon fixation by Calvin cycle; Other carbon fixation pathways; Thiamine metabolism; Riboflavin metabolism; Vitamin B6 metabolism; Nicotinate and nicotinamide metabolism; Pantothenate and CoA biosynthesis; Biotin metabolism; Lipoic acid metabolism; Folate biosynthesis; Porphyrin metabolism; Terpenoid backbone biosynthesis; Pinene, camphor and geraniol degradation; Nitrogen metabolism; Sulfur metabolism; Degradation of flavonoids; Biosynthesis of various plant secondary metabolites; Biosynthesis of unsaturated fatty acids
